Pathway: Protein export - Rhizobium etli CFN 42
KEGG pathway ret03060
Organism: Rhizobium etli CFN 42 (Prokaryotes > Bacteria > Alphaproteobacteria > Rhizobium)
Derived from the reference map by orthology, which does not show that the pathway is active here.
Class: Genetic Information Processing > Folding, sorting and degradation

[Genes]
secY (RHE_CH01695): protein-export translocase protein [K03076]
secE (RHE_CH01661): protein-export translocase protein [K03073]
secG (RHE_CH02185): protein-export translocase protein [K03075]
secD1 (RHE_CH00631): protein-export translocase protein [K12257]
secD2 (RHE_CH01832): protein-export translocase protein [K12257]
yajC (RHE_CH01831): preprotein tranlocase protein [K03210]
RHE_CH00437: putative inner membrane transmembrane protein [K03217]
secA (RHE_CH03770): protein-export translocase protein [K03070; EC 7.4.2.8]
secB (RHE_CH00006): protein-export translocase chaperone protein [K03071]
ffh (RHE_CH03957): signal recognition particle GTP-binding protein [K03106; EC 3.6.5.4]
ftsY (RHE_CH03953): cell division protein [K03110]
tatA (RHE_CH01823): SEC-independent protein translocase protein [K03116]
tatB (RHE_CH01824): SEC-independent protein translocase protein [K03117]
tatC (RHE_CH01825): SEC-independent protein translocase protein [K03118]
lepB (RHE_CH01389): signal peptidase I protein [K03100; EC 3.4.21.89]
lpsA (RHE_CH00392): lipoprotein signal peptidase protein [K03101; EC 3.4.23.36]
